SRR9220367.asm1 (Gibbons-Lab/2021_microbiome_course_data): genome-scale metabolic model of an organism or community that the file does not name
File SRR9220367.asm1.xml.gz in the GitHub repository Gibbons-Lab/2021_microbiome_course_data.
Description: This model was built with CarveMe version 1.5.1

The model has 2201 reactions, 1426 metabolites and 556 genes. Metabolites by compartment: cytosol 948, extracellular space 247, periplasm 231.
The model file names no subsystems; reactions are grouped by the subsystem or pathway that their identifiers have in BiGG, VMH, KEGG or MetaCyc, so a group may be only a fragment of its pathway.

Subsystems (reactions, genes):
- Exchange and demand reactions: 246, 0
- Transport, Inner Membrane: 201, 96
- Transport: 159, 129
- Alternate Carbon Metabolism: 98, 73
- Cofactor and Prosthetic Group Biosynthesis: 98, 68
- Nucleotide Salvage Pathway: 95, 43
- Glycerophospholipid metabolism: 88, 8
- PHAs Metabolism: 82, 2
- Transport, Outer Membrane Porin: 78, 1
- Fatty Acid Metabolism: 59, 11
- Cell Envelope Biosynthesis: 48, 24
- Reactions with no subsystem: 46, 29
- Transport, extracellular: 45, 28
- Inorganic Ion Transport and Metabolism: 44, 39
- Amino Acid Metabolism: 43, 24
- Membrane Lipid Metabolism: 34, 5
- Arginine and proline metabolism: 30, 20
- Purine and Pyrimidine Biosynthesis: 28, 31
- Methionine Metabolism: 27, 15
- Glycolysis / Gluconeogenesis: 26, 27
- Transport, Outer Membrane: 24, 0
- Murein Recycling: 22, 9
- Tyrosine, Tryptophan, and Phenylalanine Metabolism: 20, 25
- Valine, leucine, and isoleucine metabolism: 19, 15
- Amino acids and related molecules: 19, 11
- Cofactor and Prosthetic Group Metabolism: 17, 16
- Threonine and Lysine Metabolism: 16, 20
- Pentose phosphate pathway: 14, 14
- Cysteine Metabolism: 13, 13
- Butanoate metabolism: 13, 10
- Histidine metabolism: 13, 11
- Starch and sucrose metabolism: 13, 10
- Citric Acid Cycle: 12, 14
- Nucleotide Metabolism: 12, 13
- Purine metabolism: 12, 8
- ATP-driven transport: 12, 16
- Alternate Carbon and Nitrogen source, Amines and Polyamines Metabolism: 12, 2
- Folate Metabolism: 12, 11
- Pyruvate metabolism: 11, 13
- Glycine and Serine Metabolism: 11, 15
- Oxidative Phosphorylation: 11, 15
- Xenobiotic tolerance: 10, 1
- Polyprenyl Metabolism: 8, 3
- Metabolite Repair: 8, 2
- Alternate Carbon, Levulinate Metabolism: 7, 1
- Carbohydrates and related molecules: 7, 6
- Glycine, serine and threonine metabolism: 7, 6
- Fatty acid activation: 7, 6
- Lipid Metabolism: 7, 3
- Glutamate metabolism: 7, 13
- Pentose and glucuronate interconversions: 6, 3
- Murein Biosynthesis: 6, 4
- Transport of unknown mechanism: 6, 0
- Nitrogen metabolism: 6, 4
- Secondary transporters: 6, 3
- Iron uptake and metabolism: 6, 2
- Transport, ABC system: 5, 11
- Fructose and mannose metabolism: 5, 4
- Lysine metabolism: 5, 3
- Thiamine metabolism: 5, 4
- Alanine and Aspartate Metabolism: 5, 11
- Aromatic Compound degradation: 5, 3
- Pyrimidine metabolism: 5, 3
- Folate biosynthesis: 5, 3
- Valine, leucine and isoleucine degradation: 5, 3
- Aromatic Compounds Degradation, B Ketoadipate pathway: 4, 1
- Energy Production and Conversion: 4, 1
- Redox Metabolism: 4, 5
- Methylglyoxal Metabolism: 4, 6
- Glyoxylate and dicarboxylate metabolism: 4, 3
- Glyoxylate Metabolism: 4, 3
- Sterol Biosynthesis: 4, 1
- Lipids: 4, 2
- Fatty acid synthesis: 4, 1
- Xylan Metabolism: 4, 2
- Vitamins and Cofactor Biosynthesis: 4, 2
- Central Metabolism: 3, 3
- Amino acid metabolism: Valine, Leucine and Isoleucine biosynthesis: 3, 3
- Lysine biosynthesis: 3, 3
- Purine metabolism (De novo): 3, 4
- Sulfur metabolism: 3, 0
- Transport, solvent extrusion: 3, 2
- Fatty Acid Degradation: 3, 7
- PEP-dependent transporter: 3, 2
- Galactose metabolism: 3, 2
- Inositol phosphate metabolism: 3, 2
- Anaplerotic Reactions: 3, 4
- Nucleotides and nucleic acids: 3, 2
- Cell Wall/Membrane/Envelope Metabolism: 3, 2
- Benzoate degradation: 2, 1
- Riboflavin metabolism: 2, 3
- Selenoamino acid metabolism: 2, 2
- Stickland Reaction: 2, 2
- Other Amino Acid Metabolism: 2, 3
- One carbon pool by folate: 2, 2
- NAD Metabolism: 2, 2
- Cholesterol metabolism: 2, 2
- Glucan Metabolism: 2, 2
- Mannan Metabolism: 2, 0
- Terpenoid backbone biosynthesis: 2, 1
- Channel-type facilitator: 2, 1
- Biomass and maintenance functions: 2, 1
- TCA cycle: 2, 3
- Vitamin B6 metabolism: 2, 1
- Inorganic polyphosphates metabolism: 2, 1
- Pantothenate and CoA biosynthesis: 1, 0
- Aminosugars metabolism: 1, 1
- Alternate Carbon, Butanediol Metabolism: 1, 1
- Nucleotides: 1, 1
- Coenzymes and prosthetic groups: 1, 1
- Amino acid metabolism: Cysteine and Methionine metabolism: 1, 2
- IMP Biosynthesis: 1, 2
- Glycerolipid metabolism: 1, 3
- Phenylalanine, tyrosine and tryptophan biosynthesis: 1, 2
- Cofactor and Prosthetic Group Biosynthesis, Pantothenate and CoA Biosynthesis: 1, 1
- Alanine, aspartate and glutamate metabolism: 1, 1
- Cell Envelope Biosynthesis, Cellulose Metabolism: 1, 1
- Other function: 1, 1
- Carbon metabolism: 1, 0
- Heavy Metal Tolerance: 1, 1
- Membrane bioenergetics: 1, 1
- Alternate Carbon and Nitrogen source, D Amino acids Metabolism: 1, 0
- Pyrimidine catabolism: 1, 1
- Methionine Salvage: 1, 0
- Lysine degradation: 1, 0
- Alternate Carbon, Ascorbate and Aldarate Metabolism: 1, 0
- Glutathione metabolism: 1, 1
- Hydrogen production: 1, 0
- Phenylacetyl-CoA pathway: 1, 1
- Sulfite metabolism: 1, 0
- Citrate cycle (TCA cycle): 1, 1
- Fatty acid elongation: 1, 1
- L-alpha-aminoadipic acid (L-AAA) biosynthesis: 1, 0
- Laminarine Metabolism: 1, 2
- Alternate Carbon: 1, 1
- Cysteine and methionine metabolism: 1, 0
- Cofactor biosynthesis: Folate biosynthesis: 1, 1
- Nicotinate and nicotinamide metabolism: 1, 1
- Other: 1, 0
- NO3 transport: 1, 0
- Nitrite metabolism: 1, 1
- Ubiquinone and other terpenoid-quinone biosynthesis: 1, 0
- ORN transport: 1, 1
- Phenylalanine metabolism: 1, 0
- Aromatic Compounds Degradation, Phenylacetyl CoA Catabolom: 1, 0
- Pyruvate metabolism/TCA Reactions: 1, 1
- Calvin cycle/Pentose phosphate pathway: 1, 1
- Propanoate metabolism: 1, 2
- CoA Biosynthesis: 1, 1
- Translation: 1, 2
- Raffinose Metabolism: 1, 1
- Alternate Carbon source: 1, 1
- Carbohydrate Metabolism: 1, 1
- Oxidoreduction of electron transfer metabolites: 1, 1
- Phosphate and sulfur: 1, 0
- Thiamin Biosynthesis: 1, 1
- Tryptophan metabolism: 1, 4
- Aminosugar metabolism: 1, 1
- Peptidoglycan Metabolism: 1, 1

Biomass reaction Biomass reaction: 0.000223 10-Formyltetrahydrofolate + 0.513689 L-Alanine + 0.000223 S-Adenosyl-L-methionine + 0.295792 L-Arginine + 0.241055 L-Asparagine + 0.241055 L-Aspartate + 54.1248 ATP + 0.005205 Calcium + 0.005205 Chloride + 0.000576 Coenzyme A + 0.0001 Co2+ + 0.133508 CTP + 0.000709 Copper + 0.09158 L-Cysteine + 0.026166 DATP + 0.027017 DCTP + 0.027017 DGTP + 0.026166 DTTP + 0.000223 Flavin adenine dinucleotide oxidized + 0.006715 Fe2+ + 0.007808 Iron (Fe3+) + 0.26316 L-Glutamine + 0.26316 L-Glutamate + 0.612638 Glycine + 0.215096 GTP + 48.6015 H2O + 0.094738 L-Histidine + 0.290529 L-Isoleucine + 0.195193 Potassium + 0.450531 L-Leucine + 0.343161 L-Lysine + 0.153686 L-Methionine + 0.008675 Magnesium + 0.000223 5,10-Methylenetetrahydrofolate + 0.000691 Manganese + 0.0001 Menaquinol 8 + 0.001831 Nicotinamide adenine dinucleotide + 0.000447 Nicotinamide adenine dinucleotide phosphate + 0.185265 L-Phenylalanine + 0.221055 L-Proline + 0.000223 Pyridoxal 5'-phosphate + 0.000223 Riboflavin C17H20N4O6 + 0.215792 L-Serine + 0.004338 Sulfate + 0.000223 5,6,7,8-Tetrahydrofolate + 0.000223 Thiamine diphosphate + 0.253687 L-Threonine + 0.056843 L-Tryptophan + 0.137896 L-Tyrosine + 0.1 Undecaprenyl-diphospho-N-acetylmuramoyl-(N-acetylglucosamine)-L-ala-D-glu-meso-2,6-diaminopimeloyl-D-ala-D-ala + 0.144104 UTP + 0.423162 L-Valine + 0.000341 Zinc => 53.95 ADP + 53.95 H+ + 53.9457 Phosphate + 0.773903 Diphosphate